Cardiolipin Biosynthesis CL(i-13:0/i-19:0/a-25:0/a-17:0)[rac] (SMP0473307)

Organism: Homo sapiens
Category: Metabolite Pathway / Metabolic

Summary
Cardiolipin (CL) is an important component of the inner mitochondrial membrane where it constitutes about 20% of the total lipid composition. It is essential for the optimal function of numerous enzymes that are involved in mitochondrial energy metabolism (Wikipedia). Cardiolipin biosynthesis occurs mainly in the mitochondria, but there also exists an alternative synthesis route for CDP-diacylglycerol that takes place in the endoplasmic reticulum. This second route may supplement this pathway. All membrane-localized enzymes are coloured dark green in the image. First, dihydroxyacetone phosphate (or glycerone phosphate) from glycolysis is used by the cytosolic enzyme glycerol-3-phosphate dehydrogenase [NAD(+)] to synthesize sn-glycerol 3-phosphate. Second, the mitochondrial outer membrane enzyme glycerol-3-phosphate acyltransferase esterifies an acyl-group to the sn-1 position of sn-glycerol 3-phosphate to form 1-acyl-sn-glycerol 3-phosphate (lysophosphatidic acid or LPA). Third, the enzyme 1-acyl-sn-glycerol-3-phosphate acyltransferase converts LPA into phosphatidic acid (PA or 1,2-diacyl-sn-glycerol 3-phosphate) by esterifying an acyl-group to the sn-2 position of the glycerol backbone. PA is then transferred to the inner mitochondrial membrane to continue cardiolipin synthesis. Fourth, magnesium-dependent phosphatidate cytidylyltransferase catalyzes the conversion of PA into CDP-diacylglycerol. Fifth, CDP-diacylglycerol--glycerol-3-phosphate 3-phosphatidyltransferase synthesizes phosphatidylglycerophosphate (PGP). Sixth, phosphatidylglycerophosphatase and protein-tyrosine phosphatase dephosphorylates PGP to form phosphatidylglycerol (PG). Last, cardiolipin synthase catalyzes the synthesis of cardiolipin by transferring a phosphatidyl group from a second CDP-diacylglycerol to PG. It requires a divalent metal cation cofactor.

References
PMID 16678169, PMID 21173190, PMID 22409430, PMID 16460752, PMID 24549054, PMID 7772607, PMID 14702039, PMID 17974005